One subsystem of 1737424.61 (emmamglass/ProbioticsAndWomensHealth), a genome-scale metabolic model of Blautia massiliensis (ex Durand et al. 2017): 10 reactions and 9 genes.
The model file names no subsystems; reactions are grouped by the subsystem or pathway that their identifiers have in BiGG, VMH, KEGG or MetaCyc, so a group may be only a fragment of its pathway.
Gene identifiers with a prefix, such as rum:CK1_00270, appear to be sequence matches in KEGG and can belong to other species.

1. 5'-deoxy-5-fluorocytidine aminohydrolase, EC 3.5.4.5
   5'-Deoxy-5-fluorocytidine + H2O + H+ <-> Doxifluridine + NH3  (cytosol)
   Genes: rum:CK1_00270

2. 6-Methylthiopurine 5'-Monophosphate Ribonucleotide:Diphosphate Phospho-D-Ribosyltransferase, EC 2.4.2.8
   PRPP + 6-Methylmercaptopurine <-> 6-Methylthioinosine-5'-monophosphate + PPi + H+  (cytosol)
   Genes: rum:CK1_35590

3. 6-Thioinosine 5'-Monophosphate:Diphosphate Phospho-D-Ribosyltransferase, EC 2.4.2.8
   Mercaptopurine + PRPP <-> 6-Thioinosine 5'-monophosphate + PPi + H+  (cytosol)
   Genes: rum:CK1_35590

4. 6-thioinosine 5'-monophosphate:NAD+ oxidoreductase, EC 1.1.1.205
   H2O + NAD + 6-Thioinosine 5'-monophosphate <-> 6-Thioxanthine 5'-monophosphate + NADH + H+  (cytosol)
   Genes: mka:MK1600 or rum:CK1_00670

5. 6-Thioxanthine 5'-Monophosphate:L-Glutamine Amido-Ligase (Amp-Forming), EC 6.3.5.2
   H2O + ATP + L-Glutamine + 6-Thioxanthine 5'-monophosphate <-> 6-Thioguanosine monophosphate + PPi + AMP + L-Glutamate + 3 H+  (cytosol)
   Genes: blab:EYS05_04550

6. 6-Thioguanosine Monophosphate:Diphosphate Phospho-D-Ribosyltransferase, EC 2.4.2.8
   Thioguanine + PRPP <-> 6-Thioguanosine monophosphate + PPi + H+  (cytosol)
   Genes: rum:CK1_35590

7. acetyl-CoA:acetylhydrazine N-acetyltransferase, EC 2.3.1.5
   Acetylhydrazine + Acetyl-CoA -> Diacetylhydrazine + CoA  (cytosol)
   Genes: pjd:Pjdr2_3277

8. acetyl-CoA: isoniazid N-acetyltransferase, EC 2.3.1.5
   Isoniazid + Acetyl-CoA -> N-Acetylisoniazid + CoA  (cytosol)
   Genes: pjd:Pjdr2_3277

9. 5-fluorouridine:phosphate alpha-D-ribosyltransferase, EC 2.4.2.3
   5-FU + Ribose 1-phosphate -> 5-Fluorouridine + Phosphate  (cytosol)
   Genes: rum:CK1_00260

10. ATP:5-fluorouridine 5'-phosphotransferase, EC 2.7.1.48
   5-Fluorouridine + ATP <-> 5-Fluorouridine monophosphate + ADP + H+  (cytosol)
   Genes: rum:CK1_18370 or rum:CK1_23510

Genes: rum:CK1_00270, rum:CK1_35590, pjd:Pjdr2_3277, rum:CK1_18370, rum:CK1_23510, mka:MK1600, rum:CK1_00670, blab:EYS05_04550, rum:CK1_00260

Subsystem: Drug metabolism - other enzymes